A KEGG organism pathway
Organism: Bacillus megaterium NBRC 15308 = ATCC 14581 (Prokaryotes > Bacteria > Bacilli > Priestia)
The steps and any description are KEGG's general ones. This genome's genes are matched to them by orthology.

Reaction sequence 1 (genes listed for only part of it)
1. Catechol => 2-Hydroxymuconate semialdehyde. Catechol + Oxygen <=> 2-Hydroxymuconate semialdehyde (R00816, EC 1.13.11.2). Catalysed by catechol 2,3-dioxygenase: BG04_893.
2. 2-Hydroxymuconate semialdehyde => 2-Hydroxymuconate. 2-Hydroxymuconate semialdehyde + NAD+ + H2O <=> 2-Hydroxymuconate + NADH + H+ (R02762, EC 1.2.1.85). Catalysed by aminomuconate-semialdehyde/2-hydroxymuconate-6-semialdehyde dehydrogenase: BG04_464.
3. 2-Hydroxymuconate <=> gamma-Oxalocrotonate (R03966, EC 5.3.2.6). Catalysed by 4-oxalocrotonate tautomerase: BG04_2190, dmpI (BG04_459).
4. gamma-Oxalocrotonate => 2-Hydroxy-2,4-pentadienoate. gamma-Oxalocrotonate <=> 2-Hydroxy-2,4-pentadienoate + CO2 (R02602, EC 4.1.1.77). Catalysed by 2-oxo-3-hexenedioate decarboxylase: BG04_460.
5. 2-Hydroxy-2,4-pentadienoate => 4-Hydroxy-2-oxopentanoate. 2-Hydroxy-2,4-pentadienoate + H2O <=> 4-Hydroxy-2-oxopentanoate (R02601, EC 4.2.1.80). Catalysed by 2-keto-4-pentenoate hydratase: BG04_463.
6. 4-Hydroxy-2-oxopentanoate => Pyruvate + Acetaldehyde. Acetaldehyde + Pyruvate <=> 4-Hydroxy-2-oxopentanoate (R00750, EC 4.1.3.39). Catalysed by 4-hydroxy 2-oxovalerate aldolase: BG04_4046, dmpG (BG04_461).
7. Acetaldehyde => Acetyl-CoA. Acetaldehyde + CoA + NAD+ <=> Acetyl-CoA + NADH + H+ (R00228, EC 1.2.1.10). Catalysed by acetaldehyde dehydrogenase: BG04_462.
8. New starting compound: 4-Methylcatechol => 2-Hydroxy-5-methyl-cis,cis-muconic semialdehyde. 4-Methylcatechol + Oxygen <=> 2-Hydroxy-5-methyl-cis,cis-muconic semialdehyde (R05295, EC 1.13.11.2). Catalysed by catechol 2,3-dioxygenase: BG04_893.
9. 2-Hydroxy-5-methyl-cis,cis-muconic semialdehyde => 2-Hydroxy-5-methyl-cis,cis-muconate. 2-Hydroxy-5-methyl-cis,cis-muconic semialdehyde + NAD+ + H2O <=> 2-Hydroxy-5-methyl-cis,cis-muconate + NADH + H+ (R05353, EC 1.2.1.85). Catalysed by aminomuconate-semialdehyde/2-hydroxymuconate-6-semialdehyde dehydrogenase: BG04_464.
10. 2-Hydroxy-5-methyl-cis,cis-muconate <=> 2-Oxo-5-methyl-cis-muconate (R05389, EC 5.3.2.6). Catalysed by 4-oxalocrotonate tautomerase: BG04_2190, dmpI.
11. 2-Oxo-5-methyl-cis-muconate => 2-Hydroxy-cis-hex-2,4-dienoate. 2-Oxo-5-methyl-cis-muconate <=> 2-Hydroxy-cis-hex-2,4-dienoate + CO2 (R05374, EC 4.1.1.77). Catalysed by 2-oxo-3-hexenedioate decarboxylase: BG04_460.
12. 2-Hydroxy-cis-hex-2,4-dienoate => 4-Hydroxy-2-oxohexanoic acid. Reaction R05864. No gene is listed for this step.
13. 4-Hydroxy-2-oxohexanoic acid => Pyruvate + Propanal. Reaction R05298. No gene is listed for this step.
14. Propanal => Propanoyl-CoA. Reaction R09097. No gene is listed for this step.

Further reactions
  2-Carboxy-2,5-dihydro-5-oxofuran-2-acetate => 2-Oxo-2,3-dihydrofuran-5-acetate. 2-Carboxy-2,5-dihydro-5-oxofuran-2-acetate <=> 2-Oxo-2,3-dihydrofuran-5-acetate + CO2 (R03470, EC 4.1.1.44). Catalysed by 4-carboxymuconolactone decarboxylase: BG04_2013, BG04_473, BG04_491.
  2,3-Dihydroxytoluene => 2-Hydroxy-6-keto-2,4-heptadienoate. 2,3-Dihydroxytoluene + Oxygen <=> 2-Hydroxy-6-keto-2,4-heptadienoate (R04089, EC 1.13.11.2). Catalysed by catechol 2,3-dioxygenase: BG04_893.
  Phenol => 4-Hydroxybenzoate. 4-Hydroxybenzoate <=> Phenol + CO2 (R01238, EC 4.1.1.61). Catalysed by vanillate/4-hydroxybenzoate decarboxylase subunit C: bsdC (BG04_5094); flavin prenyltransferase: bsdB (BG04_5095); vanillate/4-hydroxybenzoate decarboxylase subunit D: bsdD (BG04_5093).
  4-Hydroxyphenylacetate => 3,4-Dihydroxyphenylacetate. 4-Hydroxyphenylacetate + Oxygen + NADH + H+ <=> 3,4-Dihydroxyphenylacetate + NAD+ + H2O (R02698, EC 1.14.14.9). Catalysed by 4-hydroxyphenylacetate 3-monooxygenase: hpaB (BG04_4791); anthranilate 3-monooxygenase (FAD) / 4-hydroxyphenylacetate 3-monooxygenase: BG04_470.
  3-Vinylcatechol => 2-Hydroxy-6-oxoocta-2,4,7-trienoate. 3-Vinylcatechol + Oxygen <=> 2-Hydroxy-6-oxoocta-2,4,7-trienoate (R05404, EC 1.13.11.2). Catalysed by catechol 2,3-dioxygenase: BG04_893.
  1-Hydroxymethylnaphthalene => 1-Naphthaldehyde. 1-Hydroxymethylnaphthalene + NAD+ <=> 1-Naphthaldehyde + NADH + H+ (R06917, EC 1.1.1.1). Catalysed by S-(hydroxymethyl)glutathione dehydrogenase / alcohol dehydrogenase: BG04_4604, BG04_552.
  (2-Naphthyl)methanol => 2-Naphthaldehyde. (2-Naphthyl)methanol + NAD+ <=> 2-Naphthaldehyde + NADH + H+ (R06927, EC 1.1.1.1). Catalysed by S-(hydroxymethyl)glutathione dehydrogenase / alcohol dehydrogenase: BG04_4604, BG04_552.

The pathway described above: Degradation of aromatic compounds - Bacillus megaterium NBRC 15308 = ATCC 14581
KEGG pathway bmeg01220
Class: Pathway map

Microorganisms are known to be capable of degrading diverse chemical substances including man-made chemicals in the environment that are mostly aromatic compounds. This diagram illustrates combination patterns of reaction modules for biodegradation of aromatic compounds, consisting of three main types of ring dihydroxylation modules, followed by meta- or ortho-cleavage modules, together with an optional preprocessing module for converting methyl group to carboxyl group on the aromatic ring.

Modules complete in this genome
  Catechol meta-cleavage, catechol => acetyl-CoA / 4-methylcatechol => propanoyl-CoA (M00569)
